UDP-N-acetyl-D-galactosamine biosynthesis II in an organism or community that the file does not name
Subsystem of miBC2022_Anaerotardibacter_muris_CLA_AA_M13-draft (thh32/MiMiC2), a genome-scale metabolic model of an organism or community that the file does not name. It holds 7 reactions and 3 genes.

reaction | equation | compartment | EC | gene rule | PMID
rxn00558_c0: D-glucose-6-phosphate aldose-ketose-isomerase | D-glucose-6-phosphate <-> D-fructose-6-phosphate | cytosol | 5.3.1.9 | - | -
rxn02380_c0: beta-D-Glucose 6-phosphate ketol-isomerase | beta-D-Glucose 6-phosphate <-> D-fructose-6-phosphate | cytosol | 5.3.1.9 | - | -
rxn01505_c0: N-Acetyl-D-glucosamine 1-phosphate 1,6-phosphomutase | N-Acetyl-D-glucosamine 6-phosphate <-> N-Acetyl-D-glucosamine1-phosphate | cytosol | 5.4.2.3, 2.7.5.2 | NODE_7_length_90798_cov_54.412892_24343_25671 | -
rxn00293_c0: UTP:N-acetyl-alpha-D-glucosamine-1-phosphate uridylyltransferase | UTP + N-Acetyl-D-glucosamine1-phosphate <-> PPi + UDP-N-acetylglucosamine | cytosol | 2.7.7.23 | NODE_7_length_90798_cov_54.412892_57513_58874 | -
rxn00295_c0: UDP-N-acetyl-D-glucosamine 4-epimerase | UDP-N-acetylglucosamine <-> UDP-N-acetyl-D-galactosamine | cytosol | 5.1.3.7 | NODE_5_length_169996_cov_67.907809_112376_111297 | -
rxn01977_c0: alpha-D-Glucose 6-phosphate ketol-isomerase | D-glucose-6-phosphate <-> beta-D-Glucose 6-phosphate | cytosol | 5.3.1.9 | - | -
rxn15364_c0: alpha-D-Glucose 6-phosphate ketol-isomerase | 6-O-phosphonato-alpha-D-glucopyranose <-> 6-O-phosphonato-beta-D-fructofuranose | cytosol | 5.3.1.9 | - | -

Genes: NODE_7_length_90798_cov_54.412892_57513_58874, NODE_5_length_169996_cov_67.907809_112376_111297, NODE_7_length_90798_cov_54.412892_24343_25671